GCA_025147485.1 (dienerlab/2026_strain_course): uracil degradation I (reductive)
Organism: an organism or community that the file does not name
8 reactions and 3 genes.

1. N-Carbamoyl-beta-alanine amidohydrolase, EC 3.5.1.6
   2 H+ + H2O + 3-Ureidopropanoate → CO2 + NH3 + beta-Alanine  (cytosol)
   Genes: CP102263_1_2200 or CP102263_1_2997

2. 5,6-Dihydrouracil:NADP+ oxidoreductase, EC 1.3.1.2
   NADP + Hydrouracil ⇌ H+ + NADPH + Uracil  (cytosol)
   Genes: CP102263_1_3093

3. 5,6-Dihydrothymine:NADP+ oxidoreductase, EC 1.3.1.2
   NADP + Dihydrothymine ⇌ H+ + NADPH + Thymine  (cytosol)
   Genes: CP102263_1_3093

4. 3-Ureidoisobutyrate amidohydrolase, EC 3.5.1.6
   2 H+ + H2O + 3-Ureidoisobutyrate → CO2 + NH3 + 3-Aminoisobutanoate  (cytosol)
   Genes: CP102263_1_2200 or CP102263_1_2997

5. 5,6-dihydro-5-fluorouracil:NADP+ 5-oxidoreductase, EC 1.3.1.2
   H+ + NADPH + 5-FU ⇌ NADP + 5-Fluorodihydrouracil  (cytosol)
   Genes: CP102263_1_3093

6. alpha-fluoro-beta-ureidopropionic acid amidohydrolase, EC 3.5.1.6
   2 H+ + H2O + 2-Fluoro-3-ureidopropionic acid → CO2 + NH3 + alpha-Fluoro-beta-alanine  (cytosol)
   Genes: CP102263_1_2200 or CP102263_1_2997

7. 3-Ureidoisobutyrate amidohydrolase, EC 3.5.1.6
   2 H+ + H2O + 3-Ureidoisobutyrate → CO2 + NH3 + D-3-Amino-isobutanoate  (cytosol)
   Genes: CP102263_1_2200 or CP102263_1_2997

8. 3-Ureidoisobutyrate amidohydrolase, EC 3.5.1.6
   2 H+ + H2O + 3-Ureidoisobutyrate → CO2 + NH3 + L-3-Amino-isobutyrate  (cytosol)
   Genes: CP102263_1_2200 or CP102263_1_2997

Genes: CP102263_1_2200, CP102263_1_2997, CP102263_1_3093